Glycolysis / Gluconeogenesis in Lentilactobacillus parabuchneri
Subsystem of Lactobacillus parabuchneri strain FAM23167 (Tjmoutinho/Lactobacillus), a genome-scale metabolic model of Lentilactobacillus parabuchneri. It holds 18 reactions and 27 genes.
The model file names no subsystems; reactions are grouped by the subsystem or pathway that their identifiers have in BiGG, VMH, KEGG or MetaCyc, so a group may be only a fragment of its pathway.

reaction | equation | compartment | EC | gene rule | PMID
ITP:oxaloacetate carboxy-lyase (adding ITP; phosphoenolpyruvate-forming) | Oxaloacetate + ITP ⇌ CO2 + Phosphoenolpyruvate + IDP | cytosol | 4.1.1.32 | 152331_._27_._peg_._2371 | -
ATP:pyruvate 2-O-phosphotransferase | ATP + Pyruvate ⇌ ADP + Phosphoenolpyruvate + H+ | cytosol | 2.7.1.40 | 152331_._27_._peg_._2503 | -
2-phospho-D-glycerate hydro-lyase (phosphoenolpyruvate-forming) | 2-Phospho-D-glycerate ⇌ H2O + Phosphoenolpyruvate | cytosol | 4.2.1.11 | 152331_._27_._peg_._1982 | -
D-Glyceraldehyde-3-phosphate:NAD+ oxidoreductase(phosphorylating) | NAD + Phosphate + Glyceraldehyde3-phosphate ⇌ NADH + H+ + 1,3-Bisphospho-D-glycerate | cytosol | 1.2.1.12, 1.2.1.59 | 152331_._27_._peg_._1260 or 152331_._27_._peg_._1979 | -
ATP:3-phospho-D-glycerate 1-phosphotransferase | ATP + 3-Phosphoglycerate ⇌ ADP + 1,3-Bisphospho-D-glycerate | cytosol | 2.7.2.3 | 152331_._27_._peg_._1980 | -
GTP:oxaloacetate carboxy-lyase (adding GTP;phosphoenolpyruvate-forming) | Oxaloacetate + GTP → CO2 + GDP + Phosphoenolpyruvate | cytosol | 4.1.1.32 | 152331_._27_._peg_._2371 | -
(S)-Lactate:NAD+ oxidoreductase | NAD + L-Lactate ⇌ NADH + Pyruvate + H+ | cytosol | 1.1.1.27 | (152331_._27_._peg_._1780 or 152331_._27_._peg_._631 or 152331_._27_._peg_._634) or (152331_._27_._peg_._1780 or 152331_._27_._peg_._631 or 152331_._27_._peg_._634) | -
pyruvate:thiamin diphosphate acetaldehydetransferase (decarboxylating) | Pyruvate + TPP + H+ → CO2 + 2-Hydroxyethyl-ThPP | cytosol | 1.2.4.1, 2.2.1.6, 4.1.1.1 | 152331_._27_._peg_._907 or (152331_._27_._peg_._170 and 152331_._27_._peg_._171) | -
2-(alpha-Hydroxyethyl)thiamine diphosphate:lipoamide | Lipoamide + 2-Hydroxyethyl-ThPP ⇌ TPP + S-Acetyldihydrolipoamide | cytosol | 1.2.4.1 | 152331_._27_._peg_._170 and 152331_._27_._peg_._171 | -
acetyl-CoA:enzyme N6-(dihydrolipoyl)lysine S-acetyltransferase | Acetyl-CoA + Dihydrolipoamide ⇌ CoA + S-Acetyldihydrolipoamide | cytosol | 2.3.1.12 | 152331_._27_._peg_._169 | -
D-glyceraldehyde-3-phosphate aldose-ketose-isomerase | Glyceraldehyde3-phosphate ⇌ Glycerone-phosphate | cytosol | 5.3.1.1 | 152331_._27_._peg_._1981 | -
ATP:beta-D-glucose 6-phosphotransferase | ATP + beta-D-Glucose ⇌ ADP + H+ + beta-D-Glucose 6-phosphate | cytosol | 2.7.1.1, 2.7.1.2 | 152331_._27_._peg_._2341 | -
beta-D-Glucose 6-phosphate ketol-isomerase | beta-D-Glucose 6-phosphate ⇌ D-fructose-6-phosphate | cytosol | 5.3.1.9 | 152331_._27_._peg_._1091 | -
alpha-D-Glucose 6-phosphate ketol-isomerase | D-glucose-6-phosphate ⇌ beta-D-Glucose 6-phosphate | cytosol | 5.1.3.15, 5.3.1.9 | 152331_._27_._peg_._1091 | -
D-Glucose-1-phosphate:D-glucose-1-phosphate 6-phosphotransferase | 2 H+ + 2 Glucose-1-phosphate ⇌ D-Glucose + alpha-D-glucose-1,6-biphosphate | cytosol | 2.7.1.41 | 152331_._27_._peg_._268 or 152331_._27_._peg_._897 | -
2-Phospho-D-glycerate 2,3-phosphomutase | 2-Phospho-D-glycerate ⇌ 3-Phosphoglycerate | cytosol | 5.4.2.1, 5.4.2.11, 5.4.2.12 | 152331_._27_._peg_._1880 or 152331_._27_._peg_._301 | -
Ethanol:NAD+ oxidoreductase | NAD + Ethanol ⇌ NADH + H+ + Acetaldehyde | cytosol | 1.1.1.1, 1.1.1.71 | (152331_._27_._peg_._1190 or 152331_._27_._peg_._1563 or 152331_._27_._peg_._1975 or 152331_._27_._peg_._2317 or 152331_._27_._peg_._97) or (152331_._27_._peg_._1190 or 152331_._27_._peg_._1563 or 152331_._27_._peg_._1975 or 152331_._27_._peg_._2317 or 152331_._27_._peg_._97) | -
alpha-D-Glucose 1-phosphate 1,6-phosphomutase | Glucose-1-phosphate ⇌ D-glucose-6-phosphate | cytosol | 5.4.2.2, 5.4.2.5 | 152331_._27_._peg_._1267 or 152331_._27_._peg_._2048 | -

Genes: 152331_._27_._peg_._170, 152331_._27_._peg_._171, 152331_._27_._peg_._2371, 152331_._27_._peg_._2503, 152331_._27_._peg_._1260, 152331_._27_._peg_._1979, 152331_._27_._peg_._1091, 152331_._27_._peg_._1780, 152331_._27_._peg_._631, 152331_._27_._peg_._634, 152331_._27_._peg_._1981, 152331_._27_._peg_._169, 152331_._27_._peg_._2341, 152331_._27_._peg_._268, 152331_._27_._peg_._897, 152331_._27_._peg_._1980, 152331_._27_._peg_._1880, 152331_._27_._peg_._301, 152331_._27_._peg_._1190, 152331_._27_._peg_._1563, 152331_._27_._peg_._1975, 152331_._27_._peg_._2317, 152331_._27_._peg_._97, 152331_._27_._peg_._907, 152331_._27_._peg_._1982, 152331_._27_._peg_._1267, 152331_._27_._peg_._2048